One carbon pool by folate in an organism or community that the file does not name
Subsystem of MEint2297_SEED_model (joshamilton/Hamilton_acI_2017), a genome-scale metabolic model of an organism or community that the file does not name. It holds 5 reactions and 5 genes.
The model file names no subsystems; reactions are grouped by the subsystem or pathway that their identifiers have in BiGG, VMH, KEGG or MetaCyc, so a group may be only a fragment of its pathway.

reaction | equation | compartment | EC | gene rule | PMID
rxn00910_c0: 5-methyltetrahydrofolate:NADP+ oxidoreductase | NADP + 5-Methyltetrahydrofolate <-> H+ + 5-10-Methylenetetrahydrofolate + NADPH | cytosol_0 | 1.7.99.5 | MEint2297_CDS_2150 | -
rxn04954_c0: 5-methyltetrahydrofolate:NAD+ oxidoreductase | 5-Methyltetrahydrofolate + NAD <-> H+ + NADH + 5-10-Methylenetetrahydrofolate | cytosol_0 | 1.5.1.20 | MEint2297_CDS_2150 | -
rxn00907_c0: 5,10-methylenetetrahydrofolate:NADP+ oxidoreductase | NADP + 5-10-Methylenetetrahydrofolate <-> 5-10-Methenyltetrahydrofolate + NADPH | cytosol_0 | 1.5.1.5 | (MEint2297_CDS_2694 or MEint2297_CDS_2200) and (MEint2297_CDS_2694 or MEint2297_CDS_2200) | -
rxn01211_c0: 5,10-Methenyltetrahydrofolate 5-hydrolase(decyclizing) | H2O + 5-10-Methenyltetrahydrofolate <-> 10-Formyltetrahydrofolate + H+ | cytosol_0 | 3.5.4.9 | (MEint2297_CDS_2694 or MEint2297_CDS_2200) and (MEint2297_CDS_2694 or MEint2297_CDS_2200) | -
rxn01653_c0: 5-Formyltetrahydrofolate cyclo-ligase (ADP-forming) | ATP + 5-Formyltetrahydrofolate -> 5-10-Methenyltetrahydrofolate + Phosphate + ADP | cytosol_0 | 6.3.3.2 | MEint2297_CDS_1487 or MEint2297_CDS_2526 | -

Genes: MEint2297_CDS_2150, MEint2297_CDS_2694, MEint2297_CDS_2200, MEint2297_CDS_1487, MEint2297_CDS_2526